Tyrosine metabolism in Escherichia coli P0299438 3
Subsystem of AGORA2 Escherichia coli P0299438 3, a genome-scale metabolic model of Escherichia coli P0299438 3, version 2.01. It holds 15 reactions and 15 genes.

reaction | equation | compartment | EC | gene rule | PMID
3HPHACOX: 3-Hydroxyphenylacetate,NADH:oxygen oxidoreductase (3-hydroxylating) | 3-Hydroxyphenylacetate + H+ + NADH + O2 → (3,4-dihydroxyphenyl)acetate + H2O + NAD+ | cytosol | 1.14.13.3 | ECP02994383_RS24565 | -
DHPDO: 3,4-dihydroxyphenylacetate 2,3-dioxygenase | (3,4-dihydroxyphenyl)acetate + O2 → 5-Carboxymethyl-2-hydroxymuconate semialdehyde + H+ | cytosol | 1.13.11.15 | ECP02994383_RS24595 | -
4C2HM6SADH: 4 carboxy 2 hydroxymuconate 6 semialdehyde dehydrogenase | 5-Carboxymethyl-2-hydroxymuconate semialdehyde + H2O + NAD+ → 5-Carboxymethyl-2-hydroxymuconate + 2 H+ + NADH | cytosol | 1.1.1.312 | ECP02994383_RS24600 | -
5CM2HMUDI: 5 carboxymethyl 2 hydroxymuconate delta isomerase | 5-Carboxymethyl-2-hydroxymuconate ⇌ 5-Carboxy-2-oxohept-3-enedioate | cytosol | 5.3.3.10 | ECP02994383_RS24590 | -
5C2O3EDDC: 5 carboxy 2 oxohept 3 enedioate decarboxylation | 5-Carboxy-2-oxohept-3-enedioate + H+ → 2-Hydroxyhepta-2-4-dienedioate + CO2 | cytosol | 4.1.1.68 | ECP02994383_RS24605 | -
HHDDI: 2-hydroxyhepta-2,4-diene-1,7-dioate isomerase | 2-Hydroxyhepta-2-4-dienedioate ⇌ 2-Oxohept-3-ene-1,7-dioate | cytosol | 4.1.1.68 | ECP02994383_RS24605 | -
OHEDH: 2-oxo-hept-3-ene-1,7-dioate hydratase | 2-Oxohept-3-ene-1,7-dioate + H2O → 2,4-Dihydroxyhept-2-enedioate | cytosol | 4.2.1.- | ECP02994383_RS24585 | -
DHEDAA: 2,4-dihydroxyhept-2-ene-1,7-dioic acid aldolase | 2,4-Dihydroxyhept-2-enedioate → Pyruvate + Succinic semialdehyde | cytosol | 4.1.2.52 | ECP02994383_RS24580 | -
4HP34DHPD: 4-hydroxyphenylacetate,nadh[c]:oxygen oxidoreductase (3-hydroxylating) | 4-hydroxyphenylacetate + H+ + NADH + O2 → (3,4-dihydroxyphenyl)acetate + H2O + NAD+ | cytosol | 1.14.13.3 | ECP02994383_RS24565 | -
L_AROND: Arogenate dehydrogenase (NAD+) | L-Arogenate + NAD+ ⇌ CO2 + NADH + L-tyrosine | cytosol | 1.3.1.43 | 1116038.3.2863_10_23.peg | -
2IMZS: 2-iminoacetate synthase | S-Adenosyl-L-methionine + NADPH + L-tyrosine ⇌ 5-Deoxyadenosine + H+ + Iminoglycine + L-methionine + NADP+ + p-Cresol | cytosol | - | 1116038.3.4408.peg | -
TYRTA: Tyrosine Transaminase | 2-Oxoglutarate + L-tyrosine ⇌ 3-(4-hydroxyphenyl)pyruvate + L-glutamate | cytosol | 2.6.1.1, 2.6.1.5, 2.6.1.57, 2.6.1.9 | 1116038.3.2179_20.peg or 1116038.3.4527_16.peg or 1116038.3.4804_21.peg or 1116038.3.959_21.peg | -
PPND: prephenate dehydrogenase | NAD+ + Prephenate → 3-(4-hydroxyphenyl)pyruvate + CO2 + NADH | cytosol | 1.3.1.12 | 1116038.3.2863_10_23.peg | -
PPND2: PrephenateNADP+ oxidoreductase(decarboxylating) | NADP+ + Prephenate → 3-(4-hydroxyphenyl)pyruvate + CO2 + NADPH | cytosol | 1.3.1.13 | ECP02994383_RS14790 | -
TYROXDAc: Tyramine:Oxygen Oxidoreductase (Deaminating) (Flavin-Containing) (Cytosol) | H2O + O2 + Tyramine → (4-hydroxyphenyl)acetaldehyde + Hydrogen peroxide + Ammonium | cytosol | 1.4.3.21, 1.4.3.4, 1.4.9.2, 1.4.99.4 | ECP02994383_RS07545 | -